AGORA2 Streptococcus pneumoniae INV104: Glycine, serine, alanine, and threonine metabolism
Organism: Streptococcus pneumoniae INV104
12 reactions and 10 genes.

1. aspartate kinase, irreversible (ASPKi)
   L-aspartate + ATP -> 4-Phospho-L-aspartate + ADP  (cytosol)
   Genes: 869269.3.454.peg

2. aspartate-semialdehyde dehydrogenase (ASAD), EC 1.2.1.11
   L-Aspartate 4-semialdehyde + NADP+ + phosphate <-> 4-Phospho-L-aspartate + H+ + NADPH  (cytosol)
   Genes: 869269.3.1125_2.peg

3. Choline sulfate sulfohydrolase (CHOLSH), EC 3.1.6.6
   Choline sulfate + H2O -> Choline + H+ + sulfate  (cytosol)
   Genes: INV104_RS08900

4. homoserine dehydrogenase (NADH) (HSDx), EC 1.1.1.3
   L-homoserine + NAD+ <-> L-Aspartate 4-semialdehyde + H+ + NADH  (cytosol)
   Genes: 869269.3.1456.peg

5. homoserine dehydrogenase (NADPH) (HSDy), EC 1.1.1.3
   L-homoserine + NADP+ <-> L-Aspartate 4-semialdehyde + H+ + NADPH  (cytosol)
   Genes: 869269.3.1456.peg

6. homoserine kinase (HSK), EC 2.7.1.39
   ATP + L-homoserine -> ADP + H+ + O-phosphonato-L-homoserine(2-)  (cytosol)
   Genes: 869269.3.1455_6.peg

7. Threonine Synthase (THRS), EC 4.2.3.1
   H2O + O-phosphonato-L-homoserine(2-) -> phosphate + L-threonine  (cytosol)
   Genes: 869269.3.2222.peg

8. L-Threonine Deaminase (THRD_L), EC 4.3.1.19
   L-threonine -> 2-Oxobutanoate + Ammonium  (cytosol)
   Genes: 869269.3.490_1.peg

9. 3-Phospho-D-glycerateNAD+ 2-oxidoreductase (PGCDr), EC 1.1.1.95
   3-Phospho-D-glycerate + NAD+ <-> 3-phosphonatooxypyruvate(3-) + H+ + NADH  (cytosol)

10. Phosphoserine Transaminase (PSERT), EC 2.6.1.52
   3-phosphonatooxypyruvate(3-) + L-glutamate -> 2-Oxoglutarate + O-Phospho-L-serine  (cytosol)

11. Phosphoserine Phosphatase (L-Serine) (PSP_L), EC 3.1.3.3
   H2O + O-Phospho-L-serine -> phosphate + L-serine  (cytosol)
   Genes: 869269.3.1236_4.peg or 869269.3.1237_4.peg

12. Glycine Hydroxymethyltransferase, Reversible (GHMT2r), EC 2.1.2.1
   L-serine + 5,6,7,8-Tetrahydrofolate <-> Glycine + H2O + 5,10-Methylenetetrahydrofolate  (cytosol)
   Genes: 869269.3.1134.peg